Path2Models BMID000000141935: Folate biosynthesis
Organism: Flavobacteriaceae bacterium (strain 3519-10)
24 reactions and 18 genes.
The model assigns no subsystems; reactions are grouped by the KEGG pathway of their KEGG reaction, so a group may be only a fragment of its pathway. Arrows are two-way because the pipeline did not curate directions.

1. dihydrofolate:NAD+ oxidoreductase, EC 1.5.1.3
   H(+) + NADH(2-) + folate <=> dihydrofolate(2-) + NAD(+)  (intracellular)
   Genes: FIC_02181
   KEGG R02235

2. 5,6,7,8-tetrahydrofolate:NAD+ oxidoreductase, EC 1.5.1.3
   H(+) + NADH(2-) + dihydrofolate(2-) <=> (6S)-5,6,7,8-tetrahydrofolate + NAD(+)  (intracellular)
   Genes: FIC_02181
   KEGG R00936

3. 5,6,7,8-tetrahydrofolate:NAD+ oxidoreductase, EC 1.5.1.3
   2 H(+) + 2 NADH(2-) + folate <=> (6S)-5,6,7,8-tetrahydrofolate + 2 NAD(+)  (intracellular)
   Genes: FIC_02181
   KEGG R00937

4. 5,6,7,8-tetrahydrofolate:NADP+ oxidoreductase, EC 1.5.1.3
   H(+) + dihydrofolate(2-) + NADPH <=> NADP(+) + (6S)-5,6,7,8-tetrahydrofolate  (intracellular)
   Genes: FIC_02181 or MetaCyc_GHFZ_2181_MONOMER
   KEGG R00939

5. dihydrofolate:NADP+ oxidoreductase, EC 1.5.1.3
   H(+) + NADPH + folate <=> dihydrofolate(2-) + NADP(+)  (intracellular)
   Genes: FIC_02181
   KEGG R02236

6. 7,8-dihydropteroate:L-glutamate ligase (ADP-forming), EC 6.3.2.12, 6.3.2.17
   H(+) + dihydrofolate(2-) + ADP + phosphate <=> ATP + L-glutamate + 7,8-dihydropteroate  (intracellular)
   Genes: FIC_00042 or MetaCyc_GHFZ_42_MONOMER
   KEGG R02237

7. 2-amino-4-hydroxy-6-hydroxymethyl-7,8-dihydropteridine-diphosphate:4-aminobenzoate 2-amino-4-hydroxydihydropteridine-6-methenyltransferase, EC 2.5.1.15
   2-Amino-4-hydroxy-6-hydroxymethyl-7,8-dihydropteridine diphosphate + 4-aminobenzoate <=> diphosphate(3-) + 7,8-dihydropteroate  (intracellular)
   Genes: FIC_01458 or MetaCyc_GHFZ_1458_MONOMER
   KEGG R03067

8. 2-amino-4-hydroxy-6-hydroxymethyl-7,8-dihydropteridine:4-aminobenzoate 2-amino-4-hydroxydihydropteridine-6-methenyltransferase, EC 2.5.1.15
   H2O + 7,8-dihydropteroate <=> 4-aminobenzoate + 2-amino-6-(hydroxymethyl)-7,8-dihydropteridin-4-ol  (intracellular)
   Genes: FIC_01458
   KEGG R03066

9. 2-amino-4-hydroxy-6-(D-erythro-1,2,3-trihydroxypropyl)-7,8-dihydropteridine glycolaldehyde-lyase, EC 4.1.2.25
   7,8-dihydroneopterin <=> glycolaldehyde + 2-amino-6-(hydroxymethyl)-7,8-dihydropteridin-4-ol  (intracellular)
   Genes: FIC_00305 or MetaCyc_GHFZ_305_MONOMER
   KEGG R03504

10. ATP:2-amino-4-hydroxy-6-hydroxymethyl-7,8-dihydropteridine 6'-pyrophosphotransferase, EC 2.7.6.3
   H(+) + 2-Amino-4-hydroxy-6-hydroxymethyl-7,8-dihydropteridine diphosphate + AMP <=> ATP + 2-amino-6-(hydroxymethyl)-7,8-dihydropteridin-4-ol  (intracellular)
   Genes: MetaCyc_GHFZ_397_MONOMER
   KEGG R03503

11. 4-amino-4-deoxychorismate pyruvate-lyase, EC 4.1.3.38
   H(+) + pyruvate + 4-aminobenzoate <=> 4-amino-4-deoxychorismate(1-)  (intracellular)
   Genes: FIC_02486 or MetaCyc_GHFZ_600_MONOMER or MetaCyc_GHFZ_703_MONOMER or MetaCyc_GHFZ_2486_MONOMER
   KEGG R05553

12. chorismate:L-glutamine aminotransferase, EC 2.6.1.85
   chorismate(2-) + L-glutamine zwitterion <=> 4-amino-4-deoxychorismate(1-) + L-glutamate  (intracellular)
   Genes: FIC_02487 or MetaCyc_GHFZ_1496_MONOMER or MetaCyc_GHFZ_2487_MONOMER
   KEGG R01716

13. Tetrahydrofolyl-[Glu](n):L-glutamate gamma-ligase (ADP-forming), EC 6.3.2.17
   Tetrahydrofolyl-[Glu](n) + ATP + L-glutamate <=> Tetrahydrofolyl-[Glu](n) + ADP + phosphate  (intracellular)
   Genes: FIC_00042
   KEGG R04241

14. Tetrahydrofolate:L-glutamate gamma-ligase (ADP-forming), EC 6.3.2.17
   ATP + (6S)-5,6,7,8-tetrahydrofolate + L-glutamate <=> a tetrahydrofolate-glutamate + ADP + phosphate  (intracellular)
   Genes: FIC_00042
   KEGG R00942

15. R04638, EC 3.6.1.-, 3.6.1.n4
   H2O + 7,8-dihydroneopterin 3'-triphosphate(4-) <=> H(+) + diphosphate(3-) + 7,8-dihydroneopterin 3'-phosphate(2-)  (intracellular)
   KEGG R04638

16. R04621, EC 3.6.1.-
   phosphate + 7,8-dihydroneopterin <=> 7,8-dihydroneopterin 3'-phosphate(2-) + H2O  (intracellular)
   KEGG R04621

17. 5,6,7,8-tetrahydrofolate:NADP+ oxidoreductase, EC 1.5.1.3
   2 H(+) + 2 NADPH + folate <=> 2 NADP(+) + (6S)-5,6,7,8-tetrahydrofolate  (intracellular)
   Genes: FIC_02181
   KEGG R00940

18. 7-aminomethyl-7-carbaguanine:NADP+ oxidoreductase, EC 1.7.1.13
   3 H(+) + 7-cyano-7-deazaguanine + 2 NADPH <=> 7-ammoniomethyl-7-deazaguanine + 2 NADP(+)  (intracellular)
   KEGG R07605

19. GTP 8,9-hydrolase, EC 3.5.4.16
   H(+) + H2O + GTP <=> Formamidopyrimidine nucleoside triphosphate  (intracellular)
   Genes: FIC_00397
   KEGG R00428

20. formamidopyrimidine nucleoside triphosphate amidohydrolase, EC 3.5.4.16
   H2O + Formamidopyrimidine nucleoside triphosphate <=> 2 H(+) + formate + triaminopyrimidine triphosphate  (intracellular)
   Genes: FIC_00397
   KEGG R05046

21. 2,5-Diaminopyrimidine nucleoside triphosphate mutase, EC 3.5.4.16
   H(+) + triaminopyrimidine triphosphate <=> 2,5-Diamino-6-(5'-triphosphoryl-3',4'-trihydroxy-2'-oxopentyl)- amino-4-oxopyrimidine  (intracellular)
   Genes: FIC_00397
   KEGG R05048

22. 2-Amino-4-hydroxy-6-(erythro-1,2,3-trihydroxypropyl) dihydropteridine triphosphate hydrolase, EC 3.5.4.16
   H(+) + H2O + 7,8-dihydroneopterin 3'-triphosphate(4-) <=> 2,5-Diamino-6-(5'-triphosphoryl-3',4'-trihydroxy-2'-oxopentyl)- amino-4-oxopyrimidine  (intracellular)
   Genes: FIC_00397
   KEGG R04639

23. 2-amino-4-hydroxy-6-(erythro-1,2,3-trihydroxypropyl) dihydropteridine triphosphate lyase, EC 4.2.3.12
   H(+) + triphosphate(4-) + 6-pyruvoyl-5,6,7,8-tetrahydropterin <=> H(+) + 7,8-dihydroneopterin 3'-triphosphate(4-)  (intracellular)
   Genes: FIC_00671
   KEGG R04286

24. 7,8-dihydroneopterin 3'-triphosphate acetaldehyde-lyase (6-carboxy-5,6,7,8-tetrahydropterin and triphosphate-forming), EC 4.1.2.50
   H(+) + H2O + 7,8-dihydroneopterin 3'-triphosphate(4-) <=> 2 H(+) + 6-carboxy-5,6,7,8-tetrahydropterin + triphosphate(4-) + acetaldehyde  (intracellular)
   Genes: FIC_00671
   KEGG R09959

Genes: FIC_02181, MetaCyc_GHFZ_2181_MONOMER, FIC_02487, MetaCyc_GHFZ_1496_MONOMER, MetaCyc_GHFZ_2487_MONOMER, FIC_02486, MetaCyc_GHFZ_600_MONOMER, MetaCyc_GHFZ_703_MONOMER, MetaCyc_GHFZ_2486_MONOMER, FIC_00042, MetaCyc_GHFZ_42_MONOMER, FIC_01458, MetaCyc_GHFZ_1458_MONOMER, FIC_00305, MetaCyc_GHFZ_305_MONOMER, FIC_00397, FIC_00671, MetaCyc_GHFZ_397_MONOMER